Intracellular demand in an organism or community that the file does not name
Subsystem of bg11-EX_photon_e:127.48-EX_fe2_e:6.61eminus05-EX_fe3_e:6.02eminus05-deletion_IsiA_24h_30Context_Model (extrevaro/e-merlin), a genome-scale metabolic model of an organism or community that the file does not name. It holds 1 reaction.
The model file names no subsystems; reactions are grouped by the subsystem or pathway that their identifiers have in BiGG, VMH, KEGG or MetaCyc, so a group may be only a fragment of its pathway.

Boundary reactions, cytosol, leaves the system: 5-Methylthio-5-deoxy-D-ribulose 1-phosphate.